Nucleotide excision repair - Vibrio sp. STUT-A11
KEGG pathway vib03420
Organism: Vibrio sp. STUT-A11 (Prokaryotes > Bacteria > other Gammaproteobacteria > Vibrio)
Derived from the reference map by orthology, which does not show that the pathway is active here.
Only part of this genome's gene assignments is listed here.
Class: Genetic Information Processing > Replication and repair

Nucleotide excision repair (NER) is a mechanism to recognize and repair bulky DNA damage caused by compounds, environmental carcinogens, and exposure to UV-light. In humans hereditary defects in the NER pathway are linked to at least three diseases: xeroderma pigmentosum (XP), Cockayne syndrome (CS), and trichothiodystrophy (TTD). The repair of damaged DNA involves at least 30 polypeptides within two different sub-pathways of NER known as transcription-coupled repair (TCR-NER) and global genome repair (GGR-NER). TCR refers to the expedited repair of lesions located in the actively transcribed strand of genes by RNA polymerase II (RNAP II). In GGR-NER the first step of damage recognition involves XPC-hHR23B complex together with XPE complex (in prokaryotes, uvrAB complex). The following steps of GGR-NER and TCR-NER are similar.

## Genes
ligA (VspSTUT11_22160): DNA ligase (NAD+) [K01972; EC 6.5.1.2]
VspSTUT11_00350: DNA helicase [K03657; EC 5.6.2.4]
uvrA (VspSTUT11_02890): excinuclease ABC subunit A [K03701]
uvrB (VspSTUT11_09180): excinuclease ABC subunit B [K03702]
uvrC (VspSTUT11_10570): excinuclease ABC subunit C [K03703]
mfd (VspSTUT11_20440): transcription-repair coupling factor (superfamily II helicase) [K03723; EC 5.6.2.4]
